Glycolysis / Gluconeogenesis in Cylindrospermum stagnale PCC 7417
Subsystem of Path2Models BMID000000142718, a genome-scale metabolic model of Cylindrospermum stagnale PCC 7417. It holds 35 reactions and 37 genes.
The model assigns no subsystems; reactions are grouped by the KEGG pathway of their KEGG reaction, so a group may be only a fragment of its pathway. Arrows are two-way because the pipeline did not curate directions.

- D-fructofuranose 1,6-bisphosphate(4-) <-> D-glyceraldehyde 3-phosphate + glycerone phosphate in the intracellular. D-fructose-1,6-bisphosphate D-glyceraldehyde-3-phosphate-lyase (glycerone-phosphate-forming) (EC 4.1.2.13), encoded by Cylst_0293 or Cylst_6182.
- H(+) + NADH(2-) + 3-phosphonato-D-glyceroyl phosphate(4-) <-> D-glyceraldehyde 3-phosphate + NAD(+) + phosphate in the intracellular. D-glyceraldehyde-3-phosphate:NAD+ oxidoreductase (phosphorylating) (EC 1.2.1.12, 1.2.1.13, 1.2.1.59), encoded by Cylst_3369 or Cylst_5376.
- glycerone phosphate <-> D-glyceraldehyde 3-phosphate in the intracellular. D-glyceraldehyde-3-phosphate aldose-ketose-isomerase (EC 5.3.1.1), encoded by Cylst_4505.
- H(+) + 3-phosphonato-D-glyceroyl phosphate(4-) + NADPH <-> NADP(+) + D-glyceraldehyde 3-phosphate + phosphate in the intracellular. D-glyceraldehyde-3-phosphate:NADP+ oxidoreductase (phosphorylating) (EC 1.2.1.13, 1.2.1.59), encoded by Cylst_5376 or Cylst_3369.
- H(+) + NADPH + acetaldehyde <-> ethanol + NADP(+) in the intracellular. Ethanol:NADP+ oxidoreductase (EC 1.1.1.1, 1.1.1.184, 1.1.1.191, 1.1.1.2, 1.1.1.21, 1.1.1.215, 1.1.1.263, 1.1.1.265, 1.1.1.283, 1.1.1.71, 1.1.1.72, 1.1.1.79, 1.1.1.91), encoded by Cylst_3339 or Cylst_3376.
- H(+) + NADH(2-) + acetaldehyde <-> ethanol + NAD(+) in the intracellular. ethanol:NAD+ oxidoreductase (EC 1.1.1.1, 1.1.1.6, 1.1.1.71, 1.1.1.78), encoded by Cylst_3339 or Cylst_3376.
- 2 H(+) + 2 ferrocytochrome c + acetaldehyde <-> 2 ferricytochrome c + ethanol in the intracellular. ethanol:cytochrome c oxidoreductase (EC 1.1.2.8), encoded by Cylst_3339 or Cylst_3376.
- 2 H(+) + 2 a reduced cytochrome cL + acetaldehyde <-> ethanol + 2 Cytochrome cL in the intracellular. ethanol:cytochrome c oxidoreductase (EC 1.1.2.7), encoded by Cylst_3339 or Cylst_3376.
- H(+) + NADH(2-) + Enzyme N6-(lipoyl)lysine <-> dihydrolipoylprotein + NAD(+) in the intracellular. enzyme N6-(dihydrolipoyl)lysine:NAD+ oxidoreductase (EC 1.8.1.4), encoded by Cylst_1946 or Cylst_0038 or Cylst_4775 or Cylst_4857.
- dihydrolipoylprotein + acetyl-CoA(4-) <-> CoA + [Dihydrolipoyllysine-residue acetyltransferase] S-acetyldihydrolipoyllysine in the intracellular. acetyl-CoA:enzyme N6-(dihydrolipoyl)lysine S-acetyltransferase (EC 2.3.1.12), encoded by Cylst_4775 or Cylst_0038 or Cylst_1946 or Cylst_4857.
- H(+) + [Dihydrolipoyllysine-residue acetyltransferase] S-acetyldihydrolipoyllysine + Thiamine diphosphate <-> 2-Hydroxyethyl-ThPP + Enzyme N6-(lipoyl)lysine in the intracellular. R03270 (EC 1.2.4.1), encoded by Cylst_0038 or Cylst_4857 or Cylst_1946 or Cylst_4775.
- H(+) + H(+) + pyruvate + Thiamine diphosphate <-> CO(2) + 2-Hydroxyethyl-ThPP in the intracellular. pyruvate:thiamin diphosphate acetaldehydetransferase (decarboxylating) (EC 1.2.4.1, 2.2.1.6, 4.1.1.1), encoded by Cylst_0038 or Cylst_4857 or Cylst_0282 or Cylst_0780 or Cylst_4197 or Cylst_6619 or Cylst_1946 or Cylst_4775.
- H(+) + CO(2) + reduced ferredoxin + acetyl-CoA(4-) <-> CoA + oxidized ferredoxin + pyruvate in the intracellular. pyruvate:ferredoxin 2-oxidoreductase (CoA-acetylating) (EC 1.2.7.-, 1.2.7.1), encoded by Cylst_0038 or Cylst_1946 or Cylst_4775 or Cylst_4857 or Cylst_2025.
- pyruvate + ATP <-> H(+) + ADP + phosphoenolpyruvate in the intracellular. ATP:pyruvate 2-O-phosphotransferase (EC 2.7.1.40), encoded by Cylst_1406 or Cylst_3836 or Cylst_0660 or Cylst_1823 or Cylst_2262 or Cylst_3783.
- H2O + phosphoenolpyruvate <-> 2-phospho-D-glycerate in the intracellular. 2-phospho-D-glycerate hydro-lyase (phosphoenolpyruvate-forming) (EC 4.2.1.11), encoded by Cylst_5644.
- 3-phospho-D-glycerate <-> 2-phospho-D-glycerate in the intracellular. 2-Phospho-D-glycerate 2,3-phosphomutase (EC 5.4.2.1, 5.4.2.4), encoded by Cylst_1040 or Cylst_1477 or Cylst_3012 or Cylst_5632.
- CO(2) + ADP + phosphoenolpyruvate <-> ATP + oxaloacetate in the intracellular. ATP:oxaloacetate carboxy-lyase (transphosphorylating;phosphoenolpyruvate-forming) (EC 4.1.1.49), encoded by Cylst_5693.
- H(+) + oxaloacetate + GTP <-> CO(2) + GDP(2-) + phosphoenolpyruvate in the intracellular. GTP:oxaloacetate carboxy-lyase (adding GTP;phosphoenolpyruvate-forming) (EC 4.1.1.32), encoded by Cylst_5693.
- H(+) + CO(2) + phosphoenolpyruvate + IDP <-> ITP(3-) + oxaloacetate in the intracellular. ITP:oxaloacetate carboxy-lyase (adding ITP; phosphoenolpyruvate-forming) (EC 4.1.1.32, 4.1.1.49), encoded by Cylst_5693.
- H2O + D-fructofuranose 1,6-bisphosphate(4-) <-> beta-D-fructofuranose 6-phosphate(2-) + phosphate in the intracellular. D-Fructose-1,6-bisphosphate 1-phosphohydrolase (EC 3.1.3.11), encoded by Cylst_4216 or Cylst_4959.
- beta-D-fructofuranose 6-phosphate(2-) <-> alpha-D-glucose 6-phosphate(2-) in the intracellular. alpha-D-Glucose 6-phosphate ketol-isomerase (EC 5.3.1.9), encoded by Cylst_4952.
- alpha-D-glucose 6-phosphate(2-) <-> beta-D-glucose 6-phosphate(2-) in the intracellular. alpha-D-Glucose 6-phosphate ketol-isomerase (EC 5.1.3.15, 5.3.1.9), encoded by Cylst_4952.
- beta-D-fructofuranose 6-phosphate(2-) <-> beta-D-glucose 6-phosphate(2-) in the intracellular. D-glucose-6-phosphate aldose-ketose-isomerase (EC 5.3.1.9), encoded by Cylst_4952.
- H(+) + beta-D-glucose 6-phosphate(2-) + ADP <-> beta-D-glucose + ATP in the intracellular. ATP:beta-D-glucose 6-phosphotransferase (EC 2.7.1.1, 2.7.1.2), encoded by Cylst_2763 or Cylst_5513 or Cylst_5890 or Cylst_2449.
- beta-D-glucose + an oligophosphate <-> an oligophosphate + beta-D-glucose 6-phosphate(2-) in the intracellular. Polyphosphate:D-glucose 6-phosphotransferase (EC 2.7.1.63), encoded by Cylst_2449 or Cylst_2763 or Cylst_5513 or Cylst_5890.
- an oligophosphate + alpha-D-glucose <-> an oligophosphate + alpha-D-glucose 6-phosphate(2-) in the intracellular. Polyphosphate:D-glucose 6-phosphotransferase (EC 2.7.1.63), encoded by Cylst_2449 or Cylst_2763 or Cylst_5513 or Cylst_5890.
- H(+) + alpha-D-glucose 6-phosphate(2-) + ADP <-> ATP + alpha-D-glucose in the intracellular. ATP:alpha-D-glucose 6-phosphotransferase (EC 2.7.1.1, 2.7.1.2), encoded by Cylst_2763 or Cylst_5513 or Cylst_5890 or Cylst_2449.
- H2O + alpha-D-glucose 6-phosphate(2-) <-> phosphate + alpha-D-glucose in the intracellular. alpha-D-Glucose 6-phosphate phosphohydrolase (EC 3.1.3.9), encoded by Cylst_2449 or Cylst_2763 or Cylst_5513 or Cylst_5890.
- H(+) + AMP + alpha-D-glucose 6-phosphate(2-) <-> ADP + alpha-D-glucose in the intracellular. ADP:D-glucose 6-phosphotransferase (EC 2.7.1.147), encoded by Cylst_2449 or Cylst_2763 or Cylst_5513 or Cylst_5890.
- H(+) + AMP + beta-D-glucose 6-phosphate(2-) <-> beta-D-glucose + ADP in the intracellular. ADP:D-glucose 6-phosphotransferase (EC 2.7.1.147), encoded by Cylst_2449 or Cylst_2763 or Cylst_5513 or Cylst_5890.
- H(+) + D-fructofuranose 1,6-bisphosphate(4-) + ADP <-> ATP + beta-D-fructofuranose 6-phosphate(2-) in the intracellular. ATP:D-fructose-6-phosphate 1-phosphotransferase (EC 2.7.1.11), encoded by Cylst_4216 or Cylst_4959.
- H(+) + AMP + D-fructofuranose 1,6-bisphosphate(4-) <-> ADP + beta-D-fructofuranose 6-phosphate(2-) in the intracellular. ADP:D-fructose-6-phosphate 1-phosphotransferase (EC 2.7.1.146), encoded by Cylst_4216 or Cylst_4959.
- 3-phosphonato-D-glyceroyl phosphate(4-) + ADP <-> 3-phospho-D-glycerate + ATP in the intracellular. ATP:3-phospho-D-glycerate 1-phosphotransferase (EC 2.7.2.3), encoded by Cylst_0354.
- diphosphate(3-) + AMP + acetyl-CoA(4-) <-> CoA + acetate + ATP in the intracellular. Acetate:CoA ligase (AMP-forming) (EC 6.2.1.1), encoded by Cylst_3844.
- CoA + acetate + ATP <-> acetyl-CoA(4-) + ADP + phosphate in the intracellular. Acetate:CoA ligase (ADP-forming) (EC 6.2.1.13), encoded by Cylst_3844.

Genes: Cylst_0293, Cylst_6182, Cylst_3339, Cylst_3376, Cylst_0038, Cylst_4857, Cylst_0282, Cylst_0780, Cylst_4197, Cylst_6619, Cylst_1946, Cylst_4775, Cylst_1406, Cylst_3836, Cylst_0660, Cylst_1823, Cylst_2262, Cylst_3783, Cylst_5644, Cylst_1040, Cylst_1477, Cylst_3012, Cylst_5632, Cylst_3369, Cylst_5376, Cylst_4505, Cylst_4216, Cylst_4959, Cylst_4952, Cylst_2763, Cylst_5513, Cylst_5890, Cylst_2449, Cylst_0354, Cylst_3844, Cylst_2025, Cylst_5693